Pyruvate metabolism - Ralstonia pseudosolanacearum RS 476
KEGG pathway rpu00620
Organism: Ralstonia pseudosolanacearum RS 476 (Prokaryotes > Bacteria > Betaproteobacteria > Ralstonia)
Derived from the reference map by orthology, which does not show that the pathway is active here.
Only part of this genome's gene assignments is listed here.
Class: Metabolism > Carbohydrate metabolism

Pyruvate oxidation, pyruvate => acetyl-CoA (module M00307, complete in this genome)
(1) Pyruvate + Thiamin diphosphate => 2-(alpha-Hydroxyethyl)thiamine diphosphate. Pyruvate + Thiamin diphosphate <=> 2-(alpha-Hydroxyethyl)thiamine diphosphate + CO2 (R00014, EC 1.2.4.1). Catalysed by pyruvate dehydrogenase E1 component: aceE (CDC45_08240).
(2) 2-(alpha-Hydroxyethyl)thiamine diphosphate + Enzyme N6-(lipoyl)lysine <=> [Dihydrolipoyllysine-residue acetyltransferase] S-acetyldihydrolipoyllysine + Thiamin diphosphate (R03270, EC 1.2.4.1). Catalysed by pyruvate dehydrogenase E1 component: aceE.
(3) [Dihydrolipoyllysine-residue acetyltransferase] S-acetyldihydrolipoyllysine <=> Acetyl-CoA + Enzyme N6-(dihydrolipoyl)lysine. Acetyl-CoA + Enzyme N6-(dihydrolipoyl)lysine <=> CoA + [Dihydrolipoyllysine-residue acetyltransferase] S-acetyldihydrolipoyllysine (R02569, EC 2.3.1.12). Catalysed by pyruvate dehydrogenase E2 component (dihydrolipoyllysine-residue acetyltransferase): aceF (CDC45_08245).
- Alternative to steps 1-3: Pyruvate => Acetyl-CoA. Pyruvate + CoA + NAD+ <=> Acetyl-CoA + CO2 + NADH + H+ (R00209, EC 1.2.1.104). Catalysed by pyruvate dehydrogenase E1 component: aceE; dihydrolipoyl dehydrogenase: lpdA (CDC45_06550), lpdA (CDC45_08255); pyruvate dehydrogenase E2 component (dihydrolipoyllysine-residue acetyltransferase): aceF.
(4) Enzyme N6-(dihydrolipoyl)lysine <=> Enzyme N6-(lipoyl)lysine. Enzyme N6-(dihydrolipoyl)lysine + NAD+ <=> Enzyme N6-(lipoyl)lysine + NADH + H+ (R07618, EC 1.8.1.4). Catalysed by dihydrolipoyl dehydrogenase: lpdA.

CAM (Crassulacean acid metabolism), dark (module M00168, complete in this genome)
(1) Phosphoenolpyruvate + CO2 => Oxaloacetate. Orthophosphate + Oxaloacetate <=> H2O + Phosphoenolpyruvate + CO2 (R00345, EC 4.1.1.31). Catalysed by phosphoenolpyruvate carboxylase: CDC45_12015.
(2) Oxaloacetate <=> (S)-Malate. (S)-Malate + NAD+ <=> Oxaloacetate + NADH + H+ (R00342, EC 1.1.1.37). Catalysed by malate dehydrogenase: CDC45_10220.

Further reactions
- (S)-Malate <=> Pyruvate + CO2. (S)-Malate + NADP+ <=> Pyruvate + CO2 + NADPH + H+ (R00216, EC 1.1.1.40). Catalysed by malate dehydrogenase (oxaloacetate-decarboxylating)(NADP+): CDC45_10835, CDC45_14090.
- Pyruvate <=> Phosphoenolpyruvate. ATP + Pyruvate + H2O <=> AMP + Phosphoenolpyruvate + Orthophosphate (R00199, EC 2.7.9.2). Catalysed by pyruvate, water dikinase: CDC45_07315.
- Phosphoenolpyruvate => Pyruvate. ATP + Pyruvate <=> ADP + Phosphoenolpyruvate (R00200, EC 2.7.1.40). Catalysed by pyruvate kinase: pyk (CDC45_02960), pyk (CDC45_24915).
- Acetyl phosphate => Acetate. Acetyl phosphate + H2O <=> Acetate + Orthophosphate (R00317, EC 3.6.1.7). Catalysed by acylphosphatase: CDC45_01135, CDC45_17230.
- Acetate <=> Acetyl adenylate. ATP + Acetate <=> Diphosphate + Acetyl adenylate (R00316, EC 6.2.1.1). Catalysed by acetyl-CoA synthetase: acs (CDC45_10000), CDC45_20870, CDC45_23970.
- Acetyl adenylate <=> Acetyl-CoA. Acetyl adenylate + CoA <=> AMP + Acetyl-CoA (R00236, EC 6.2.1.1). Catalysed by acetyl-CoA synthetase: acs, CDC45_20870, CDC45_23970.
- Acetyl-CoA => Acetoacetyl-CoA. 2 Acetyl-CoA <=> CoA + Acetoacetyl-CoA (R00238, EC 2.3.1.16, 2.3.1.9). Catalysed by acetyl-CoA C-acetyltransferase: CDC45_01420, CDC45_08410, CDC45_08435, CDC45_09075.
- Acetyl-CoA => (S)-Malate. (S)-Malate + CoA <=> Acetyl-CoA + H2O + Glyoxylate (R00472, EC 2.3.3.9). Catalysed by malate synthase: CDC45_07020.
- Acetyl-CoA => Malonyl-CoA. ATP + Acetyl-CoA + HCO3- <=> ADP + Orthophosphate + Malonyl-CoA (R00742, EC 6.4.1.2). Catalysed by acetyl-CoA carboxylase, biotin carboxylase subunit: accC (CDC45_14185), accC (CDC45_22320); acetyl-CoA carboxylase carboxyl transferase subunit alpha: CDC45_06000; acetyl-CoA carboxylase carboxyl transferase subunit beta: CDC45_10130; acetyl-CoA carboxylase biotin carboxyl carrier protein: accB (CDC45_14180), CDC45_22305, CDC45_22325.
- Acetyl-CoA <=> Acetate. Acetyl-CoA + Propanoate <=> Acetate + Propanoyl-CoA (R00928, EC 2.8.3.1). Catalysed by propionate CoA-transferase: CDC45_02415.
- Acetyl-CoA => alpha-Isopropylmalate. alpha-Isopropylmalate + CoA <=> Acetyl-CoA + 3-Methyl-2-oxobutanoic acid + H2O (R01213, EC 2.3.3.13). Catalysed by 2-isopropylmalate synthase: CDC45_10575, leuA (CDC45_19225).
- (R)-Lactate => Pyruvate. (R)-Lactate + 2 Ferricytochrome c <=> Pyruvate + 2 Ferrocytochrome c + 2 H+ (R00197, EC 1.1.2.4). Catalysed by D-lactate dehydrogenase (cytochrome): CDC45_13555.
- (R)-Lactate <=> Pyruvate. (R)-Lactate + NAD+ <=> Pyruvate + NADH + H+ (R00704, EC 1.1.1.28). Catalysed by D-lactate dehydrogenase: CDC45_16005.
- Phosphoenolpyruvate => Pyruvate. Nucleoside triphosphate + Pyruvate <=> NDP + Phosphoenolpyruvate (R02320, EC 2.7.1.40). Catalysed by pyruvate kinase: pyk.
- Oxaloacetate <=> Phosphoenolpyruvate. GTP + Oxaloacetate <=> GDP + Phosphoenolpyruvate + CO2 (R00431, EC 4.1.1.32). Catalysed by phosphoenolpyruvate carboxykinase (GTP): CDC45_00090.
- Oxaloacetate <=> Phosphoenolpyruvate. ITP + Oxaloacetate <=> IDP + Phosphoenolpyruvate + CO2 (R00726, EC 4.1.1.32). Catalysed by phosphoenolpyruvate carboxykinase (GTP): CDC45_00090.
- (S)-Malate <=> Fumarate. (S)-Malate <=> Fumarate + H2O (R01082, EC 4.2.1.2). Catalysed by fumarate hydratase, class I: CDC45_10015; fumarate hydratase, class II: fumC (CDC45_24045).
- (S)-Malate <=> Oxaloacetate. (S)-Malate + FAD <=> Oxaloacetate + FADH2 (R01257, EC 1.1.5.4). Catalysed by malate dehydrogenase (quinone): mqo (CDC45_21680).
- Ethanol <=> Acetaldehyde. Ethanol + NADP+ <=> Acetaldehyde + NADPH + H+ (R00746, EC 1.1.1.2). Catalysed by alcohol dehydrogenase (NADP+): CDC45_03270, CDC45_23260.
- Acetaldehyde <=> Acetyl-CoA. Acetaldehyde + CoA + NAD+ <=> Acetyl-CoA + NADH + H+ (R00228, EC 1.2.1.10). Catalysed by acetaldehyde dehydrogenase: CDC45_22085.
- Acetaldehyde <=> Acetate. Acetaldehyde + NAD+ + H2O <=> Acetate + NADH + H+ (R00710, EC 1.2.1.3). Catalysed by aldehyde dehydrogenase (NAD+): CDC45_07510, CDC45_11975.
- Acetaldehyde <=> Acetate. Acetaldehyde + NADP+ + H2O <=> Acetate + NADPH + H+ (R00711, EC 1.2.1.-). Catalysed by aldehyde dehydrogenase: CDC45_15990.
- Ethanol <=> Acetaldehyde. Ethanol + NAD+ <=> Acetaldehyde + NADH + H+ (R00754, EC 1.1.1.1). Catalysed by S-(hydroxymethyl)glutathione dehydrogenase / alcohol dehydrogenase: CDC45_03120, CDC45_17925; alcohol dehydrogenase, propanol-preferring: CDC45_07740, CDC45_16000.
- (R)-S-Lactoylglutathione => (R)-Lactate. (R)-S-Lactoylglutathione + H2O <=> Glutathione + (R)-Lactate (R01736, EC 3.1.2.6). Catalysed by hydroxyacylglutathione hydrolase: gloB (CDC45_07780), CDC45_16710.
- (R)-Lactaldehyde <=> Methylglyoxal. (R)-Lactaldehyde + NAD+ <=> Methylglyoxal + NADH + H+ (R02527, EC 1.1.1.79). Catalysed by glyoxylate/hydroxypyruvate reductase: CDC45_01350.
- (R)-S-Lactoylglutathione <=> Methylglyoxal. (R)-S-Lactoylglutathione <=> Glutathione + Methylglyoxal (R02530, EC 4.4.1.5). Catalysed by lactoylglutathione lyase: CDC45_02680.

Other genes on the map
- CDC45_05285: D-glycerate dehydrogenase [K00090; EC 1.1.1.79, 1.1.1.81, 1.1.1.215]
- CDC45_22345: D-glycerate dehydrogenase [K00090; EC 1.1.1.79, 1.1.1.81, 1.1.1.215]

Modules complete in this genome
- CAM (Crassulacean acid metabolism), dark (M00168)
- Pyruvate oxidation, pyruvate => acetyl-CoA (M00307)
